1196178.3 (emmamglass/PATHGENN), a genome-scale metabolic model of Listeria monocytogenes serotype 1/2a str. 98-2035: subsystems with one or two reactions
The model file names no subsystems; reactions are grouped by the subsystem or pathway that their identifiers have in BiGG, VMH, KEGG or MetaCyc, so a group may be only a fragment of its pathway.
The model names genes by KEGG entries, such as ppsc:EHS13_11870. These are probably homologs, not this organism's own genes.

1. Cephalosporin-C acetylhdrolase, EC 3.1.1.41
   Cephalosporin C + H2O <-> Deacetylcephalosporin C + Acetate + H+  (cytosol)
   Genes: ppsc:EHS13_11870
Subsystem: Penicillin and cephalosporin biosynthesis

1. N-cyclohexylformamide hydro-lyase, EC 4.2.1.103
   N-Cyclohexylformamide + H+ <-> Cyclohexyl isocyanide + H2O  (cytosol)
   Genes: mmr:Mmar10_2904
2. epsilon-Caprolactone lactonohydrolase, EC 3.1.1.-, 3.1.1.17
   2-Oxepanone + H2O -> 6-Hydroxyhexanoate + H+  (cytosol)
   Genes: lmoi:VV02_16325 or dal:Dalk_2056 or brc:BCCGELA001_30945
Subsystem: Caprolactam degradation

1. Pyruvate Dehydrogenase, EC 1.2.1.-, 1.2.1.M10, 1.2.4.1
   NAD + CoA + Pyruvate <-> NADH + CO2 + Acetyl-CoA  (cytosol)
   Genes: lmn:LM5578_1137 or lmo:lmo1053 or lmo:lmo1052 or lmn:LM5578_1511 or lmo:lmo1055
Subsystem: pyruvate fermentation to acetate and lactate I

1. R07481, EC 2.1.1.41
   S-Adenosyl-L-methionine + Cycloartenol <-> S-Adenosyl-homocysteine + 24-Methylenecycloartanol + H+  (cytosol)
   Genes: aev:EI546_13790
2. S-Adenosyl-L-Methionine:Zymosterol C-Methyltransferase, EC 2.1.1.41
   Zymosterol + S-Adenosyl-L-methionine -> Fecosterol + S-Adenosyl-homocysteine + H+  (cytosol)
   Genes: aev:EI546_13790
Subsystem: Steroid biosynthesis

1. ATP:molybdopterin adenylyltransferase, EC 2.7.7.75
   Molybdopterin + ATP <-> 5'-O-{[({[(5aR,8R,9aR)-2-amino-4-oxo-6-sulfanyl-7-sulfido-3,5,5a,8,9a,10-hexahydro-4H-pyrano[3,2-g]pteridin-8-yl]methoxy}phosphinato)oxy]phosphinato}adenosine + PPi  (cytosol)
   Genes: rpne:NCTC8284_03738 or lmo:lmo1048
2. Adenylyl-Molybdopterin:Molybdate Molybdate Transferase (Amp-Forming), EC 2.10.1.1
   Molybdate + H+ + 5'-O-{[({[(5aR,8R,9aR)-2-amino-4-oxo-6-sulfanyl-7-sulfido-3,5,5a,8,9a,10-hexahydro-4H-pyrano[3,2-g]pteridin-8-yl]methoxy}phosphinato)oxy]phosphinato}adenosine <-> Mo-molybdopterin + H2O + AMP  (cytosol)
   Genes: lmo:lmo1042 or aai:AARI_04680 or suld:B5M07_13940 or iva:Isova_2221 or lxl:KDY119_02433
Subsystem: molybdenum cofactor biosynthesis

1. ATP:lipoate adenylyltransferase, EC 2.7.7.63
   (R)-Lipoic acid + ATP -> PPi + Lipoyl-AMP  (cytosol)
   Genes: plh:VT85_09320 or lmo:lmo0764 or lmo:lmo0931
2. rxn07585, EC 2.7.7.63
   Lipoyl-AMP + Apoprotein <-> Protein N6-(lipoyl)lysine + AMP + 2 H+  (cytosol)
   Genes: plh:VT85_09320 or lmo:lmo0764 or lmo:lmo0931
Subsystem: Lipoic acid metabolism

1. S-Adenosyl-L-Methionine:Caffeoyl-Coa 3-O-Methyltransferase, EC 2.1.1.104
   5-Hydroxyferuloyl-CoA + S-Adenosyl-L-methionine <-> Sinapoyl-CoA + S-Adenosyl-homocysteine + H+  (cytosol)
   Genes: bce:BC4378
2. Beta-D-Glucosyl-2-Coumarinate Glucohydrolase, EC 3.2.1.21
   beta-D-Glucosyl-2-coumarinate + H2O <-> 2-Coumarinate + beta-D-Glucose  (cytosol)
   Genes: lmn:LM5578_0406 or lmn:LM5578_1929 or noa:BKM31_32915 or lmn:LM5578_0078 or now:GBF35_11770
Subsystem: Phenylpropanoid biosynthesis

1. cis-3-Chloro-2-propene-1-ol:NAD+ oxidoreductase, EC 1.1.1.1
   cis-3-Chloro-2-propene-1-ol + NAD <-> cis-3-Chloroallyl aldehyde + NADH + H+  (cytosol)
   Genes: lmo:lmo1634 or reh:H16_B1699 or btw:BF38_4662
2. Reduced Ferredoxin:Acetylene Oxidoreductase (Atp-Hydrolysing), EC 1.18.6.1
   Ethyne + H2O + ATP + H+ + Reducedferredoxin <-> Ethylene + ADP + Phosphate + Oxidizedferredoxin  (cytosol)
   Genes: cad:Curi_c03680
Subsystem: Chloroalkane and chloroalkene degradation

1. Alcohol:Nad+ Oxidoreductase, EC 1.1.1.1
   (2-Naphthyl)methanol + NAD <-> 2-Naphthaldehyde + NADH + H+  (cytosol)
   Genes: lmo:lmo1634 or reh:H16_B1699 or btw:BF38_4662
2. 1-Hydroxymethylnaphthalene:Nad+ Oxidoreductase, EC 1.1.1.1
   1-Naphthalenemethanol + NAD <-> 1-Naphthaldehyde + NADH + H+  (cytosol)
   Genes: lmo:lmo1634 or reh:H16_B1699 or btw:BF38_4662
Subsystem: Naphthalene degradation

1. 3,4-Dihydroxyphenylglycolaldehyde Reductase, EC 1.1.1.1
   3,4-Dihydroxymandelaldehyde + NADH + H+ <-> 3,4-Dihydroxyphenylethyleneglycol + NAD  (cytosol)
   Genes: lmo:lmo1634 or reh:H16_B1699 or btw:BF38_4662
2. 3-Fumarylpyruvate Fumarylhydrolase, EC 3.7.1.-, 3.7.1.20, 3.7.1.5
   3-Fumarylpyruvate + H2O -> Pyruvate + H+ + Fumarate  (cytosol)
   Genes: siv:SSIL_3715
Subsystem: Tyrosine metabolism

1. Glu-Trna(Gln):L-Glutamine Amido-Ligase(Adp-Forming), EC 6.3.5.7
   Glu-tRNA(Gln) + H2O + ATP + L-Glutamine <-> Gln-tRNA(Gln) + ADP + Phosphate + L-Glutamate + H+  (cytosol)
   Genes: lmo:lmo1754 or lmo:lmo1756 or lmn:LM5578_1955
2. Asp-tRNA(Asn):L-glutamine amido-ligase (ADP-forming), EC 6.3.5.6
   Asn-tRNA(Asn) + ADP + Phosphate + L-Glutamate + 2 H+ <-> Asp-tRNA(Asn) + H2O + ATP + L-Glutamine  (cytosol)
   Genes: lmo:lmo1754 or lmo:lmo1756 or lmn:LM5578_1955
Subsystem: Aminoacyl-tRNA biosynthesis

1. Udp-N-Acetyl-D-Glucosamine:Undecaprenyl-Phosphate N-Acetyl-D-Glucosamine Phosphotransferase, EC 2.7.8.33
   UDP-N-acetylglucosamine + Undecaprenylphosphate <-> Undecaprenyl diphospho N-acetyl-glucosamine + UMP  (cytosol)
   Genes: lmo:lmo2519 or lmo:lmo0959
Subsystem: enterobacterial common antigen biosynthesis

1. rxn07573, EC 1.1.1.-
   3-Oxostearoyl-CoA + NADPH + H+ <-> 3-Hydroxystearoyl-CoA + NADP  (cytosol)
   Genes: lmn:LM5578_0042 or spoa:EQM13_17665 or mhg:MHY_17600 or lmn:LM5578_2009 or lmn:LM5578_1535
Subsystem: Biosynthesis of unsaturated fatty acids

1. (R)-Prunasin beta-D-glucohydrolase, EC 3.2.1.118
   H2O + (R)-Prunasin <-> Mandelonitrile + ALPHA-D-GLUCOSE  (cytosol)
   Genes: lmn:LM5578_0406 or lmn:LM5578_1929 or noa:BKM31_32915 or lmn:LM5578_0078 or now:GBF35_11770
2. amygdalin beta-glucosidase, EC 3.2.1.117
   (R)-Prunasin + ALPHA-D-GLUCOSE <-> (R)-Amygdalin + H2O  (cytosol)
   Genes: lmn:LM5578_0406 or lmn:LM5578_1929 or noa:BKM31_32915 or lmn:LM5578_0078 or now:GBF35_11770
Subsystem: Cyanoamino acid metabolism

1. Phosphoenolpyruvate:glycerone phosphotransferase, EC 2.7.1.121
   Phosphoenolpyruvate + Glycerone -> Glycerone-phosphate + Pyruvate  (cytosol)
   Genes: lmo:lmo0351 or lmo:lmo0347 or stb:SGPB_0920 or oan:Oant_4071 or lmn:LM5578_0163 or lmn:LM5578_0164 or labt:FIU93_29430 or cai:Caci_1098 or lmo:lmo0348 or tpro:Ga0080559_TMP3676 or lmn:LM5578_0165 or ssm:Spirs_2699
Subsystem: glycerol degradation V

1. Transketolase, Putative, EC 2.2.1.1
   D-fructose-6-phosphate + Glyceraldehyde3-phosphate <-> D-Xylulose5-phosphate + D-Erythrose4-phosphate  (cytosol)
   Genes: lmn:LM5578_0377 or apv:Apar_0129 or lmo:lmo1033 or lmn:LM5578_1443 or lmn:LM5578_1114 or lmo:lmo2660
2. Sedoheptulose 1,7-Bisphosphate D-Glyceraldehyde-3-Phosphate-Lyase, EC 4.1.2.-, 4.1.2.13
   Glycerone-phosphate + D-Erythrose4-phosphate <-> Sedoheptulose 1,7-bisphosphate  (cytosol)
   Genes: lmn:LM5578_0394 or lmo:lmo2133 or lmo:lmo2134
Subsystem: Carbon fixation in photosynthetic organisms

1. Carbonic acid hydro-lyase, EC 4.2.1.1
   H+ + H2CO3 <-> H2O + CO2  (cytosol)
   Genes: lmo:lmo0811 or asip:AQUSIP_11000 or alg:AQULUS_11450
Subsystem: cyanate degradation

1. Retinol Dehydrogenase, EC 1.1.1.1, 1.1.1.105
   Retinol + NAD <-> Retinal + NADH + H+  (cytosol)
   Genes: reh:H16_B1699 or btw:BF38_4662
Subsystem: Retinol metabolism

1. Plasmenylethanolamine ethanolamine phosphohydrolase, EC 3.1.4.3
   Plasmenylethanolamine + H2O <-> 1-Alkenyl-2-acylglycerol + H+ + Phosphoethanolamine  (cytosol)
   Genes: lmn:LM5578_2813
2. R07385, EC 3.1.4.4
   H2O + Plasmenylethanolamine <-> 2-Acyl-1-(1-alkenyl)-sn-glycero-3-phosphate + H+ + Aminoethanol  (cytosol)
   Genes: pprf:DPRO_1097
Subsystem: Ether lipid metabolism

1. 1-deoxy-1-imino-D-erythrose 4-phosphate synthase, EC 2.2.1.1
   Aminofructose 6-phosphate + ribose-5-phosphate <-> Iminoerythrose 4-phosphate + Sedoheptulose7-phosphate  (cytosol)
   Genes: lmn:LM5578_0377 or apv:Apar_0129 or lmo:lmo1033 or lmn:LM5578_1443 or lmn:LM5578_1114 or lmo:lmo2660
2. rxn04447
   NAD + UDP-glucose <-> UDP-3-ketoglucose + NADH + H+  (cytosol)
   Genes: saq:Sare_1256
Subsystem: Biosynthesis of ansamycins

1. Propionate--Coa Ligase, EC 6.2.1.1, 6.2.1.17
   ATP + CoA + Propionate -> PPi + AMP + H+ + Propionyl-CoA  (cytosol)
   Genes: lmn:LM5578_0140 or llm:llmg_0627
Subsystem: beta-alanine biosynthesis II

1. Hydroxymethylglutaryl Coa Synthase, Mitochondrial, EC 2.3.3.10, 4.1.3.5
   Acetoacetyl-CoA + H2O + Acetyl-CoA -> HMG-CoA + CoA + H+  (cytosol)
   Genes: lmn:LM5578_1556
Subsystem: Synthesis and degradation of ketone bodies

1. R06113, EC 3.2.1.122, 3.2.1.93
   H2O + Trehalose 6-phosphate <-> beta-D-Glucose + beta-D-Glucose 6-phosphate  (cytosol)
   Genes: lmn:LM5578_0941 or lmn:LM5578_1392
Subsystem: trehalose degradation I (low osmolarity)

1. 2',7-dihydroxy-4',5'-methylenedioxyisoflavone reductase, EC 1.3.1.45
   Vestitone + NADP <-> 2'-Hydroformononetin + NADPH + 2 H+  (cytosol)
   Genes: vni:VIBNI_A1944
Subsystem: Isoflavonoid biosynthesis

1. Propanoyl-Coa:Nadp+ 2-Oxidoreductase, Nucleus, EC 1.3.1.-, 1.3.1.84
   NADP + Propionyl-CoA <-> Acrylyl-CoA + NADPH + H+  (cytosol)
   Genes: lmn:LM5578_0853
Subsystem: Carbon fixation pathways in prokaryotes

1. S-Adenosyl-L-Methionine:Dtdp-3-Amino-3,4,6-Trideoxy-Alpha-D-Glucopyranose 3-N,N-Dimethyltransferase, EC 2.1.1.234
   dTDP-3-amino-3,4,6-trideoxy-alpha-D-glucose + 2 S-Adenosyl-L-methionine -> dTDP-alpha-D-desosamine + 2 S-Adenosyl-homocysteine + 2 H+  (cytosol)
   Genes: ams:AMIS_50600
Subsystem: Polyketide sugar unit biosynthesis

1. rxn07486, EC 2.7.1.69
   L-Ascorbate + Protein N-pros-phosphohistidine <-> L-Ascorbate 6-phosphate + Protein histidine  (cytosol)
   Genes: lmo:lmo1973 or lmo:lmo1972 or sga:GALLO_2114 or lmn:LM5578_0211 or lmo:lmo2650 or lmn:LM5578_2172 or bcir:C2I06_15950 or lmn:LM5578_0209 or bli:BL01774 or crn:CAR_c15250 or pih:UB51_09680
Subsystem: Ascorbate and aldarate metabolism

1. Glutathione: 15-HPETE oxidoreductase, EC 1.11.1.9
   15(S)-HPETE + 2 GSH -> 15(S)-HETE + H2O + Oxidized glutathione  (cytosol)
   Genes: lmn:LM5578_1065
2. Glutathione: 5-HPETE oxidoreductase, EC 1.11.1.9
   5(S)-HPETE + 2 GSH -> 5-HETE + H2O + Oxidized glutathione  (cytosol)
   Genes: lmn:LM5578_1065
Subsystem: Arachidonic acid metabolism

1. Atech2, EC 4.2.1.119, 4.2.1.17, 4.2.1.55
   3-Hydroxybutanoyl-CoA <-> H2O + Crotonyl-CoA  (cytosol)
   Genes: dex:HWD60_13890
Subsystem: unsaturated, even numbered fatty acid beta-oxidation

1. glutarate-semialdehyde:NAD+ oxidoreductase, EC 1.2.1.20
   5-Oxopentanoate + H2O + NAD <-> Glutarate + NADH + 2 H+  (cytosol)
   Genes: lmo:lmo0913
2. D-Lysine:2-oxocarboxylate aminotransferase, EC 2.6.1.21
   D-Lysine + 2-Oxo acid <-> 2-Oxo-6-aminocaproate + D-Amino acid  (cytosol)
   Genes: lmn:LM5578_1766
Subsystem: Lysine degradation

1. Atp:3'-Dephospho-Coa 5-Triphosphoribosyltransferase, EC 2.4.2.52, 2.7.8.25
   Dephospho-CoA + ATP <-> 2'-(5''-triphosphoribosyl)-3'-dephospho-CoA + Adenine  (cytosol)
   Genes: auh:AWM75_07060
Subsystem: citrate lyase activation

1. 5-fluoromuconolactone lactonohydrolase, EC 3.1.1.45
   5-Fluoromuconolactone + H2O <-> F- + 2 H+ + Maleylacetate  (cytosol)
   Genes: chiz:HQ393_15120 or llu:AKJ09_01258
2. 4-fluoromuconolactone lactonohydrolase, EC 3.1.1.45
   4-Fluoromuconolactone + H2O <-> 2 H+ + F- + Maleylacetate  (cytosol)
   Genes: chiz:HQ393_15120 or llu:AKJ09_01258
Subsystem: Fluorobenzoate degradation

1. Sulfatide sulfohydrolase, EC 3.1.6.1, 3.1.6.8
   Sulfatide + H2O <-> Cerebroside + Sulfate + H+  (cytosol)
   Genes: vir:X953_15095
Subsystem: Sphingolipid metabolism

1. Udp-2,3-Bis(3-Hydroxytetradecanoyl)Glucosamine:2,3-Bis-(3-Hydroxytetradecanoyl)-Alpha-D-Glucosaminyl-1-Phosphate 2,3-Bis(3-Hydroxytetradecanoyl)-Glucosaminyltransferase, EC 2.4.1.182
   UDP-2,3-bis(3-hydroxytetradecanoyl)glucosamine + Lipid X <-> Lipid A disaccharide + UDP  (cytosol)
   Genes: bacc:BRDCF_p905
2. CTP:3-deoxy-D-manno-octulosonate cytidylyltransferase, EC 2.7.7.38
   KDO + CTP -> CMP-KDO + PPi + H+  (cytosol)
   Genes: lyj:FKV23_08795
Subsystem: Lipopolysaccharide biosynthesis

1. D-Arabinose-5-Phosphate Aldose-Ketose-Isomerase, EC 5.3.1.13
   D-Ribulose5-phosphate <-> D-Arabinose5-phosphate  (cytosol)
   Genes: lmn:LM5578_0525
Subsystem: superpathway of (Kdo)2-lipid A biosynthesis

1. Isochorismate pyruvate-hydrolase, EC 3.3.2.1
   H2O + Isochorismate <-> 2,3-Dihydroxy-2,3-dihydrobenzoate + Pyruvate  (cytosol)
   Genes: plul:FOB45_02180
Subsystem: Biosynthesis of siderophore group nonribosomal peptides

1. 4-amino-5-aminomethyl-2-methylpyrimidine aminohydrolase, EC 3.5.99.2
   NH3 + Toxopyrimidine -> (4-amino-2-methylpyrimidin-5-yl)methanaminium + H2O + H+  (cytosol)
   Genes: lmn:LM5578_0353
Subsystem: base-degraded thiamine salvage

1. GDPmannose:dolichyl-phosphate O-beta-D-mannosyltransferase, EC 2.4.1.83
   Dolichyl phosphate + H+ + GDP-mannose <-> Dolichyl phosphate D-mannose + GDP  (cytosol)
   Genes: mmt:Metme_3707
Subsystem: N-Glycan biosynthesis

1. O3-Acetyl-L-serine acetate-lyase (adding hydrogen sulfide), EC 2.5.1.47
   O-Acetyl-L-serine + Selenide <-> Acetate + Selenocysteine  (cytosol)
   Genes: lmo:lmo0223
Subsystem: superpathway of seleno-compound metabolism

1. D-Arginine:2-oxoglutarate aminotransferase, EC 2.6.1.21
   D-Arginine + 2-Oxo acid <-> 2-Oxo-5-guanidinopentanoate + D-Amino acid  (cytosol)
   Genes: lmn:LM5578_1766
2. D-Ornithine:2-oxoglutarate aminotransferase, EC 2.6.1.21
   D-Ornithine + 2-Oxo acid <-> 2-Oxo-5-aminovalerate + D-Amino acid  (cytosol)
   Genes: lmn:LM5578_1766
Subsystem: D-Arginine and D-ornithine metabolism

1. 2-Oxoglutarate dehydrogenase complex, EC 1.2.1.M9, 1.2.4.2, 1.8.1.4
   NAD + CoA + 2-Oxoglutarate <-> NADH + CO2 + Succinyl-CoA  (cytosol)
   Genes: lmn:LM5578_1511 or lmo:lmo1055
Subsystem: superpathway of cytosolic glycolysis (plants), pyruvate dehydrogenase and TCA cycle

1. N-Acetyl-D-galactosaminyl-(N-acetylneuraminyl)-D-galactosyl-D- glucosylceramide N-acetylhexosaminohydrolase, EC 3.2.1.52
   GM2 + H2O <-> N-Acetyl-beta-D-galactosamine + GM3  (cytosol)
   Genes: pmuc:ING2E5A_2261
Subsystem: Glycosphingolipid biosynthesis - ganglio series

1. Androsta-1,4-Diene-3,17-Dione,Nadh:Oxygen Oxidoreductase (9Alpha-Hydroxylating), EC 1.14.13.142
   1,4-Androstadiene-3,17-dione + NADH + O2 + H+ -> 9alpha-Hydroxyandrosta-1,4-diene-3,17-dione + H2O + NAD  (cytosol)
   Genes: gmr:GmarT_59890
Subsystem: Steroid degradation

1. acetyl-CoA:demethylphosphinothricin N-acetyltransferase, EC 2.3.1.-, 2.3.1.183
   Demethylphosphinothricin + Acetyl-CoA <-> N-Adpt + CoA + H+  (cytosol)
   Genes: saly:E8E00_06170
Subsystem: Phosphonate and phosphinate metabolism

1. 2,3-Dihydroxy-4'-Chlorobiphenyl:Oxygen 1,2-Oxidoreductase (Decyclizing), EC 1.13.11.39
   2,3-Dihydroxy-4'-chlorobiphenyl + O2 -> 2-Hydroxy-6-oxo-6-(4'-chlorophenyl)-hexa-2,4-dienoate + H+  (cytosol)
   Genes: pnp:IJ22_06970
2. Biphenyl-2,3-diol:oxygen 1,2-oxidoreductase (decyclizing), EC 1.13.11.39
   3-Phenylcatechol + O2 -> 2,6-Dioxo-6-phenylhexa-3-enoate + H+  (cytosol)
   Genes: pnp:IJ22_06970
Subsystem: Dioxin degradation

1. rxn03569, EC 1.13.11.-
   1,1-Dichloro-2-(dihydroxy-4'-chlorophenyl)-2-(4'- chlorophenyl)ethylene + O2 -> 6-Oxo-2-hydroxy-7-(4'-chlorophenyl)-3,8,8-trichloroocta-2E,4E,7E- trienoate + H+  (cytosol)
   Genes: pnp:IJ22_06970
Subsystem: DDT degradation

1. Farnesyl Diphosphate:Isopentenyl Diphosphate Farnesyl Cistransferase, EC 2.5.1.-
   Isopentenyldiphosphate + Farnesyldiphosphate -> trans,trans,cis-Geranylgeranyl diphosphate + PPi + H+  (cytosol)
Subsystem: rubber biosynthesis

1. Malonyl-[Acyl-Carrier-Protein] Carboxy-Lyase, EC 2.3.1.-, 2.3.1.41, 4.1.1.-
   Malonyl-acyl-carrierprotein- -> CO2 + Acetyl-ACP  (cytosol)
Subsystem: superpathway of fatty acid biosynthesis initiation (E. coli)

1. L-Aspartate-4-Semialdehyde Hydro-Lyase (Adding Pyruvate And Cyclizing), EC 4.2.1.52
   Pyruvate + L-Aspartate4-semialdehyde -> Dihydrodipicolinate + 2 H2O + H+  (cytosol)
Subsystem: L-lysine biosynthesis I

1. Udp-N-Acetyl-D-Mannosamine:N-Acetyl-Beta-D-Glucosaminyldiphosphoundecaprenol Beta-1,4-N-Acetylmannosaminyltransferase, EC 2.4.1.187
   Undecaprenyl diphospho N-acetyl-glucosamine + UDP-N-acetyl-D-mannosamine -> N-Acetyl-beta-D-mannosaminyl-1,4-N-acetyl-D- glucosaminyldiphosphoundecaprenol + UDP  (cytosol)
Subsystem: poly(ribitol phosphate) wall teichoic acid biosynthesis I (B. subtilis)

1. RXN-9458.ce
   2 Fe2+ [extracellular] -> 2 Fe2+ [cytosol]
Subsystem: iron reduction and absorption

1. Citrullinase, EC 3.5.1.20
   H2O + 2 H+ + Citrulline -> CO2 + NH3 + Ornithine  (cytosol)
Subsystem: L-proline biosynthesis II (from arginine)

1. Formate-hydrogen lyase
   Formate + H+ -> CO2 + H2  (cytosol)
Subsystem: mixed acid fermentation

1. L-aspartate transport via diffusion (extracellular to periplasm)
   L-Aspartate [extracellular] -> L-Aspartate [cytosol]
Subsystem: C4 photosynthetic carbon assimilation cycle, NAD-ME type